# Cardiolipin Biosynthesis CL(18:1(11Z)/18:2(9Z,12Z)/22:5(7Z,10Z,13Z,16Z,19Z)/18:1(11Z)) (SMP0028706, PW029583)

Organism: Homo sapiens
Category: Metabolite Pathway / Metabolic

## Reactions and transport
1. NADH + Dihydroxyacetone phosphate + Hydrogen Ion => NAD + Glycerol 3-phosphate; catalyst: Glycerol-3-phosphate dehydrogenase [NAD(+)], cytoplasmic (GPD1)
2. Glycerol 3-phosphate + cis-Vaccenoyl-CoA => Coenzyme A + LPA(18:1(11Z)/0:0); catalyst: Glycerol-3-phosphate acyltransferase 1, mitochondrial (GPAM)
3. Linoleoyl-CoA + LPA(18:1(11Z)/0:0) => Coenzyme A + PA(18:1(11Z)/18:2(9Z,12Z)); catalyst: 1-acyl-sn-glycerol-3-phosphate acyltransferase epsilon (AGPAT5)
4. PA(18:1(11Z)/18:2(9Z,12Z)) + Cytidine triphosphate => CDP-DG(18:1(11Z)/18:2(9Z,12Z)) + Pyrophosphate; catalyst: Phosphatidate cytidylyltransferase 2 (CDS2); EC 2.7.7.41
5. CDP-DG(18:1(11Z)/18:2(9Z,12Z)) + Glycerol 3-phosphate => Cytidine monophosphate + PGP(18:1(11Z)/18:2(9Z,12Z)); catalyst: CDP-diacylglycerol--glycerol-3-phosphate 3-phosphatidyltransferase, mitochondrial (PGS1); EC 2.7.8.5
6. PGP(18:1(11Z)/18:2(9Z,12Z)) + Water => PG(18:1(11Z)/18:2(9Z,12Z)) + Phosphate; catalyst: Phosphatidylglycerophosphatase and protein-tyrosine phosphatase 1 (PTPMT1)
7. CDP-DG(22:5(7Z,10Z,13Z,16Z,19Z)/18:1(11Z)) + PG(18:1(11Z)/18:2(9Z,12Z)) => Cytidine monophosphate + CL(18:1(11Z)/18:2(9Z,12Z)/22:5(7Z,10Z,13Z,16Z,19Z)/18:1(11Z)); catalyst: Cardiolipin synthase (CRLS1)

## Linked pathways
Glycolysis via Dihydroxyacetone phosphate

## Proteins
Phosphatidate cytidylyltransferase 2 (CDS2, O95674); Cardiolipin synthase (CRLS1, Q9UJA2); CDP-diacylglycerol--glycerol-3-phosphate 3-phosphatidyltransferase, mitochondrial (PGS1, Q32NB8); Glycerol-3-phosphate acyltransferase 1, mitochondrial (GPAM, Q9HCL2); Glycerol-3-phosphate dehydrogenase [NAD(+)], cytoplasmic (GPD1, P21695); Phosphatidylglycerophosphatase and protein-tyrosine phosphatase 1 (PTPMT1, Q8WUK0); 1-acyl-sn-glycerol-3-phosphate acyltransferase epsilon (AGPAT5, Q9NUQ2)

## Metabolites
CDP-DG(18:1(11Z)/18:2(9Z,12Z)); CDP-DG(22:5(7Z,10Z,13Z,16Z,19Z)/18:1(11Z)); CL(18:1(11Z)/18:2(9Z,12Z)/22:5(7Z,10Z,13Z,16Z,19Z)/18:1(11Z)); Coenzyme A; Cytidine monophosphate; Cytidine triphosphate; Dihydroxyacetone phosphate; Glycerol 3-phosphate; Hydrogen Ion; LPA(18:1(11Z)/0:0); Linoleoyl-CoA; NAD; NADH; PA(18:1(11Z)/18:2(9Z,12Z)); PG(18:1(11Z)/18:2(9Z,12Z)); PGP(18:1(11Z)/18:2(9Z,12Z)); Phosphate; Pyrophosphate; Water; cis-Vaccenoyl-CoA

## Description
Cardiolipin (CL) is an important component of the inner mitochondrial membrane where it constitutes about 20% of the total lipid composition. It is essential for the optimal function of numerous enzymes that are involved in mitochondrial energy metabolism. (Wikipedia) Cardiolipin biosynthesis occurs mainly in the mitochondria, but there also exists an alternative synthesis route for CDP-diacylglycerol that takes place in the endoplasmic reticulum. This second route may supplement this pathway. All membrane-localized enzymes are coloured dark green in the image. First, dihydroxyacetone phosphate (or glycerone phosphate) from glycolysis is used by the cytosolic enzyme glycerol-3-phosphate dehydrogenase [NAD(+)] to synthesize sn-glycerol 3-phosphate. Second, the mitochondrial outer membrane enzyme glycerol-3-phosphate acyltransferase esterifies an acyl-group to the sn-1 position of sn-glycerol 3-phosphate to form 1-acyl-sn-glycerol 3-phosphate (lysophosphatidic acid or LPA). Third, the enzyme 1-acyl-sn-glycerol-3-phosphate acyltransferase converts LPA into phosphatidic acid (PA or 1,2-diacyl-sn-glycerol 3-phosphate) by esterifying an acyl-group to the sn-2 position of the glycerol backbone. PA is then transferred to the inner mitochondrial membrane to continue cardiolipin synthesis. Fourth, magnesium-dependent phosphatidate cytidylyltransferase catalyzes the conversion of PA into CDP-diacylglycerol. Fifth, CDP-diacylglycerol--glycerol-3-phosphate 3-phosphatidyltransferase synthesizes phosphatidylglycerophosphate (PGP). Sixth, phosphatidylglycerophosphatase and protein-tyrosine phosphatase dephosphorylates PGP to form phosphatidylglycerol (PG). Last, cardiolipin synthase catalyzes the synthesis of cardiolipin by transferring a phosphatidyl group from a second CDP-diacylglycerol to PG. It requires a divalent metal cation cofactor.

## References
PMID 16678169, PMID 21173190, PMID 22409430, PMID 18238778, PMID 16460752, PMID 24549054, PMID 7772607, PMID 14702039, PMID 17974005